263.91 (emmamglass/PATHGENN): Pentose phosphate pathway
Organism: Francisella tularensis
14 reactions and 15 genes.
The model file names no subsystems; reactions are grouped by the subsystem or pathway that their identifiers have in BiGG, VMH, KEGG or MetaCyc, so a group may be only a fragment of its pathway.
The model names genes by KEGG entries, such as ftl:FTL_1664. These are probably homologs, not this organism's own genes.

1. Phosphoglucomutase (rxn34262_c), EC 5.4.2.2, 5.4.2.7
   Ribose 1-phosphate <=> alpha-D-Ribose 5-phosphate  (cytosol)
   Genes: ftl:FTL_1664 or fto:X557_02605 or scou:SCORR_v1c07590

2. Transketolase (rxn34273_c), EC 2.2.1.1
   D-Xylulose5-phosphate + alpha-D-Ribose 5-phosphate <=> Glyceraldehyde3-phosphate + Sedoheptulose7-phosphate  (cytosol)
   Genes: ftl:FTL_1145

3. Transaldolase (rxn33318_c), EC 2.2.1.2
   Sedoheptulose7-phosphate + Glyceraldehyde3-phosphate <=> D-Erythrose4-phosphate + D-fructose-6-phosphate  (cytosol)
   Genes: fto:X557_05740

4. D-Fructose 6-phosphate:D-glyceraldehyde-3-phosphate glycolaldehyde transferase (rxn27536_c), EC 2.2.1.1
   D-Xylulose5-phosphate + D-Erythrose4-phosphate <=> Glyceraldehyde3-phosphate + 6-O-phosphonato-beta-D-fructofuranose  (cytosol)
   Genes: ftl:FTL_1145

5. 2-Deoxy-D-Ribose-5-Phosphate Acetaldehyde-Lyase (D-Glyceraldehyde-3-Phosphate-Forming) (rxn00784_c), EC 4.1.2.4
   deoxyribose-5-phosphate <=> Acetaldehyde + Glyceraldehyde3-phosphate  (cytosol)
   Genes: ftl:FTL_1663

6. 2-Deoxy-D-ribose 1-phosphate 1,5-phosphomutase (rxn01986_c), EC 5.4.2.7
   deoxyribose-1-phosphate <=> deoxyribose-5-phosphate  (cytosol)
   Genes: ftl:FTL_1664

7. Deoxyribokinase (rxn01987_c), EC 2.7.1.15
   ADP + H+ + deoxyribose-5-phosphate <=> Thyminose + ATP  (cytosol)
   Genes: sera:Ser39006_000710 or hmc:HYPMC_2629

8. ATP:(R)-glycerate 2-phosphotransferase (rxn27876_c), EC 2.7.1.-, 2.7.1.165, 2.7.1.31
   Glycerate + ATP <=> ADP + H+ + 2-Phospho-D-glycerate  (cytosol)
   Genes: ftc:DA46_1293 or ftn:FTN_0674

9. Ribokinase (rxn33469_c), EC 2.7.1.15
   D-Ribose + ATP <=> ADP + H+ + ribose-5-phosphate  (cytosol)
   Genes: sera:Ser39006_000710 or hmc:HYPMC_2629

10. 5-phosphoribose isomerase (rxn38284_c), EC 5.3.1.6
   ribose-5-phosphate <=> D-Ribulose5-phosphate  (cytosol)
   Genes: ftu:FTT_1208

11. Erythrose-4-Phosphate Epimerase (rxn28146_c), EC 5.1.3.1
   D-Ribulose5-phosphate <=> D-Xylulose5-phosphate  (cytosol)
   Genes: ftl:FTL_1432

12. Phosphogluconate Dehydrogenase (Decarboxylating) (rxn38009_c), EC 1.1.1.351, 1.1.1.44
   6-Phospho-D-gluconate + NADP <=> NADPH + CO2 + D-Ribulose5-phosphate  (cytosol)
   Genes: snu:SPNA45_01674

13. 5-phosphoribose pyrophosphorylase (rxn38273_c), EC 2.7.6.1
   ATP + ribose-5-phosphate <=> AMP + H+ + PRPP  (cytosol)
   Genes: ftl:FTL_0949

14. D-Glucono-1,5-lactone lactonohydrolase (rxn01107_c), EC 3.1.1.17
   Gluconolactone + H2O <=> GLCN + H+  (cytosol)
   Genes: gmr:GmarT_39380